One subsystem of iRC1080 (opencobra/m_model_collection), a genome-scale metabolic model of an organism or community that the file does not name: 6 reactions and 4 genes.
The model file names no subsystems; reactions are grouped by the subsystem or pathway that their identifiers have in BiGG, VMH, KEGG or MetaCyc, so a group may be only a fragment of its pathway.

- ADP + 3-Phospho-D-glyceroyl phosphate <=> 3-Phospho-D-glycerate + ATP in the flagellum. phosphoglycerate kinase, flagellar (EC 2.7.2.3), no gene assigned.
- 3-Phospho-D-glyceroyl phosphate + ADP <=> 3-Phospho-D-glycerate + ATP in the chloroplast. phosphoglycerate kinase, chloroplast (EC 2.7.2.3), encoded by CRv4_Au5.s22.g9800.t1.
- ADP + 3-Phospho-D-glyceroyl phosphate <=> ATP + 3-Phospho-D-glycerate in the mitochondria. phosphoglycerate kinase, mitochondrial (EC 2.7.2.3), no gene assigned.
- ADP + H+ + Phosphoenolpyruvate => ATP + Pyruvate in the flagellum. pyruvate kinase, flagellar (EC 2.7.1.40), encoded by CRv4_Au5.s12.g3734.t1 or CRv4_Au5.s2.g9759.t1.
- ADP + Phosphoenolpyruvate + H+ => ATP + Pyruvate in the mitochondria. pyruvate kinase, mitochondrial (EC 2.7.1.40), encoded by CRv4_Au5.s12.g3734.t1 or CRv4_Au5.s2.g9759.t1.
- Dihydroxyacetone phosphate <=> D-glyceraldehyde 3-phosphate in the chloroplast. triosephosphate isomerase (EC 5.3.1.1), encoded by CRv4_Au5.s1.g1557.t1.

Genes: CRv4_Au5.s22.g9800.t1, CRv4_Au5.s12.g3734.t1, CRv4_Au5.s2.g9759.t1, CRv4_Au5.s1.g1557.t1

Subsystem: Glycolysis / Gluconeogenesis;Carbon fixation